16bestgem Phaeodactylum tricornutum: sucrose biosynthesis II
Organism: Phaeodactylum tricornutum
4 reactions and 18 genes.

- UTP + α-D-glucopyranose 1-phosphate + H+ <-> UDP-α-D-glucose + diphosphate in the cytosol. precursor of phosphorylase udp-glucose diphosphorylase, encoded by (PHATRDRAFT_54703) or (PHATRDRAFT_50444) or (PHATRDRAFT_23639) or (PHATRDRAFT_54493) or (PHATRDRAFT_54493 and PHATRDRAFT_23639).
- D-glucopyranose + ATP -> D-glucopyranose 6-phosphate + ADP + H+ in the cytosol. glucokinase, encoded by (PHATRDRAFT_30262) or (PHATRDRAFT_48774) or (PHATRDRAFT_48173) or (PHATRDRAFT_35002).
- α-D-glucopyranose 1-phosphate <-> D-glucopyranose 6-phosphate in the cytosol. UDP-Glucose- Pyrophosphorylase/Phosphoglucomutase, encoded by (PHATRDRAFT_50718) or (PHATRDRAFT_50444) or (PHATRDRAFT_51225) or (PHATRDRAFT_50118) or (PHATRDRAFT_48819) or (PHATRDRAFT_52444).
- α-D-glucose 6-phosphate <-> β-D-fructofuranose 6-phosphate in the cytosol. beta-D-Glucose 6-phosphate ketol-isomerase, encoded by (PHATRDRAFT_53878 and PHATRDRAFT_5857) or (PHATRDRAFT_13779) or (PHATRDRAFT_23924 and PHATRDRAFT_56512) or (PHATRDRAFT_23924) or (PHATRDRAFT_56512) or (PHATRDRAFT_23924 and PHATRDRAFT_53878 and PHATRDRAFT_5857 and PHATRDRAFT_56512) or (PHATRDRAFT_5857) or (PHATRDRAFT_53878) or (PHATRDRAFT_50118).

Genes: PHATRDRAFT_54703, PHATRDRAFT_50444, PHATRDRAFT_23639, PHATRDRAFT_54493, PHATRDRAFT_30262, PHATRDRAFT_48774, PHATRDRAFT_48173, PHATRDRAFT_35002, PHATRDRAFT_53878, PHATRDRAFT_5857, PHATRDRAFT_13779, PHATRDRAFT_23924, PHATRDRAFT_56512, PHATRDRAFT_50118, PHATRDRAFT_50718, PHATRDRAFT_51225, PHATRDRAFT_48819, PHATRDRAFT_52444